Oxidative phosphorylation in Saccharomyces cerevisiae S288C
Subsystem of The Consensus Genome-Scale Metabolic Model of Yeast (hongzhonglu/digital_cell_course), a genome-scale metabolic model of Saccharomyces cerevisiae S288C. It holds 12 reactions and 55 genes.

1. ATP synthase, EC 3.6.3.14
   ADP [mitochondrion] + 3 H+ [cytoplasm] + phosphate [mitochondrion] => ATP [mitochondrion] + 2 H+ [mitochondrion] + H2O [mitochondrion]
   Genes: ATP8 [Q0080] and ATP6 [Q0085] and OLI1 [Q0130] and ATP1 [YBL099W] and ATP3 [YBR039W] and ATP16 [YDL004W] and ATP5 [YDR298C] and ATP17 [YDR377W] and ATP2 [YJR121W] and ATP7 [YKL016C] and ATP14 [YLR295C] and ATP18 [YML081C-A] and ATP4 [YPL078C] and ATP15 [YPL271W] and TIM11 [YDR322C-A] and ATP20 [YPR020W] and ATP19 [YOL077W-A]
   Evidence: PMID 6223276, 10576729

2. inorganic diphosphatase, EC 3.6.1.1
   diphosphate + H2O => H+ + 2 phosphate  (cytoplasm)
   Genes: IPP1 [YBR011C]
   Evidence: PMID 8224193

3. inorganic diphosphatase, EC 3.6.1.1
   diphosphate + H2O => H+ + 2 phosphate  (mitochondrion)
   Genes: PPA2 [YMR267W]
   Evidence: PMID 1648084

4. NADH dehydrogenase, cytosolic/mitochondrial, EC 1.6.5.9
   H+ [cytoplasm] + NADH [cytoplasm] + ubiquinone-6 [mitochondrion] => NAD [cytoplasm] + ubiquinol-6 [mitochondrion]
   Genes: NDE2 [YDL085W] or NDE1 [YMR145C]
   Evidence: PMID 9733747

5. NADH:ubiquinone oxidoreductase, EC 1.6.5.9
   H+ + NADH + ubiquinone-6 => NAD + ubiquinol-6  (mitochondrion)
   Genes: NDI1 [YML120C]

6. polyphosphate polymerase, c, EC 2.7.4.1
   2 ATP [cytoplasm] + H2O [cytoplasm] => 2 ADP [cytoplasm] + H+ [cytoplasm] + polyphosphate [vacuole]
   Genes: VTC4 [YJL012C]
   Note: Volatile esters and polyphosphate curation (PR #337)

7. polyphosphate phosphohydrolase, v, EC 3.6.1.10, 3.6.1.11
   H2O + polyphosphate <=> H+ + 2 phosphate  (vacuole)
   Genes: PPX1 [YHR201C] or PPN1 [YDR452W]
   Note: Volatile esters and polyphosphate curation (PR #337)

8. polyphosphate phosphohydrolase, m, EC 3.6.1.10, 3.6.1.11
   H2O + polyphosphate <=> H+ + 2 phosphate  (mitochondrion)
   Genes: PPX1 [YHR201C] or PPN1 [YDR452W]
   Note: Volatile esters and polyphosphate curation (PR #337)

9. polyphosphate phosphohydrolase, n, EC 3.6.1.10, 3.6.1.11
   H2O + polyphosphate <=> H+ + 2 phosphate  (nucleus)
   Genes: PPX1 [YHR201C] or PPN1 [YDR452W]
   Note: Volatile esters and polyphosphate curation (PR #337)

10. ferrocytochrome-c:oxygen oxidoreductase, EC 1.9.3.1
   ferrocytochrome c [mitochondrion] + 1.266 H+ [mitochondrion] + 0.25 oxygen [mitochondrion] => ferricytochrome c [mitochondrion] + 0.633 H+ [cytoplasm] + 0.5 H2O [mitochondrion]
   Genes: (COX1 [Q0045] and COX2 [Q0250] and COX3 [Q0275] and COX9 [YDL067C] and CYC7 [YEL039C] and COX4 [YGL187C] and COX13 [YGL191W] and COX6 [YHR051W] and COX5B [YIL111W] and COX12 [YLR038C] and COX8 [YLR395C] and COX7 [YMR256C]) or (COX1 [Q0045] and COX2 [Q0250] and COX3 [Q0275] and COX9 [YDL067C] and CYC7 [YEL039C] and COX4 [YGL187C] and COX13 [YGL191W] and COX6 [YHR051W] and COX12 [YLR038C] and COX8 [YLR395C] and COX7 [YMR256C] and COX5A [YNL052W]) or (COX1 [Q0045] and COX2 [Q0250] and COX3 [Q0275] and COX9 [YDL067C] and COX4 [YGL187C] and COX13 [YGL191W] and COX6 [YHR051W] and COX5B [YIL111W] and CYC1 [YJR048W] and COX12 [YLR038C] and COX8 [YLR395C] and COX7 [YMR256C]) or (COX1 [Q0045] and COX2 [Q0250] and COX3 [Q0275] and COX9 [YDL067C] and COX4 [YGL187C] and COX13 [YGL191W] and COX6 [YHR051W] and CYC1 [YJR048W] and COX12 [YLR038C] and COX8 [YLR395C] and COX7 [YMR256C] and COX5A [YNL052W]) or (COX1 [Q0045] and COX2 [Q0250] and COX3 [Q0275] and COX9 [YDL067C] and COX23 [YHR116W] and COX20 [YDR231C] and COX18 [YGR062C] and COX16 [YJL003W] and COX11 [YPL132W] and COX19 [YLL018C-A])
   Evidence: PMID 21964735
   Note: MetaNetX ID curated (PR #220)

11. ubiquinol:ferricytochrome c reductase, EC 1.10.2.2
   2 ferricytochrome c [mitochondrion] + 1.266 H+ [mitochondrion] + ubiquinol-6 [mitochondrion] => 2 ferrocytochrome c [mitochondrion] + 2.532 H+ [cytoplasm] + ubiquinone-6 [mitochondrion]
   Genes: (COB [Q0105] and COR1 [YBL045C] and QCR7 [YDR529C] and RIP1 [YEL024W] and CYC7 [YEL039C] and QCR6 [YFR033C] and QCR9 [YGR183C] and QCR10 [YHR001W-A] and QCR8 [YJL166W] and CYT1 [YOR065W] and QCR2 [YPR191W]) or (COB [Q0105] and COR1 [YBL045C] and QCR7 [YDR529C] and RIP1 [YEL024W] and QCR6 [YFR033C] and QCR9 [YGR183C] and QCR10 [YHR001W-A] and QCR8 [YJL166W] and CYC1 [YJR048W] and CYT1 [YOR065W] and QCR2 [YPR191W])

12. thiosulfate:ferricytochrome-c oxidoreductase, EC 1.8.2.2
   2 ferricytochrome c [mitochondrion] + 2 thiosulfate [cytoplasm] <=> 2 ferrocytochrome c [mitochondrion] + tetrathionate [cytoplasm]
   Note: added after the Biolog update (PR #149); R00029;tetrathionate_S Source | MetaNetX ID curated (PR #220) | KEGG ID curated (PR #220) | model.S(2597,3743) curated (PR #222) | model.S(2598,3743) curated (PR #222)

Genes: ATP8, ATP6, OLI1, ATP1, ATP3, ATP16, ATP5, ATP17, ATP2, ATP7, ATP14, ATP18, ATP4, ATP15, TIM11, ATP20, ATP19, COX1, COX2, COX3, COX9, CYC7, COX4, COX13, COX6, COX5B, COX12, COX8, COX7, COX5A, CYC1, COX23, COX20, COX18, COX16, COX11, COX19, COB, COR1, QCR7, RIP1, QCR6, QCR9, QCR10, QCR8, CYT1, QCR2, IPP1, PPA2, NDE2, NDE1, NDI1, VTC4, PPX1, PPN1